One subsystem of Actinoplanes_sp_OR16_lcp (mifne/co-cultivation-metabolic-atlas), a genome-scale metabolic model of Actinoplanes sp. OR16: 16 reactions and 22 genes.
The model file names no subsystems; reactions are grouped by the subsystem or pathway that their identifiers have in BiGG, VMH, KEGG or MetaCyc, so a group may be only a fragment of its pathway.

reaction | equation | compartment | EC | gene rule | PMID
Allantoate amidinohydrolase  reversible | Allantoate + H2O ⇌ (-)-Ureidoglycolate + Urea | cytosol | 3.5.3.4 | ACTI_03920 | -
Phosphoribosylpyrophosphate synthetase | ATP + Alpha-D-Ribose 5-phosphate ⇌ AMP + H+ + 5-Phospho-alpha-D-ribose 1-diphosphate | cytosol | 2.7.6.1 | ACTI_05130 or ACTI_15030 | -
ATP phosphoribosyltransferase | ATP + 5-Phospho-alpha-D-ribose 1-diphosphate → Diphosphate + 1-(5-Phosphoribosyl)-ATP | cytosol | 2.4.2.17 | ACTI_02060 | -
Phosphoribosyl-ATP pyrophosphatase | H2O + 1-(5-Phosphoribosyl)-ATP → H+ + Diphosphate + 1-(5-Phosphoribosyl)-AMP | cytosol | 3.6.1.31 | ACTI_02070 | -
Phosphoribosyl-AMP cyclohydrolase | H2O + 1-(5-Phosphoribosyl)-AMP → 1-(5-Phosphoribosyl)-5-[(5-phosphoribosylamino)methylideneamino]imidazole-4-carboxamide | cytosol | 3.5.4.19 | ACTI_36760 | -
1-(5-phosphoribosyl)-5-[(5-phosphoribosylamino)methylideneamino)imidazole-4-carboxamide isomerase | 1-(5-Phosphoribosyl)-5-[(5-phosphoribosylamino)methylideneamino]imidazole-4-carboxamide ⇌ 5-[(5-phospho-1-deoxyribulos-1-ylamino)methylideneamino]-1-(5-phosphoribosyl)imidazole-4-carboxamide | cytosol | 5.3.1.16 | ACTI_36570 | -
Imidazole-glycerol-3-phosphate synthase | L-Glutamine + 5-[(5-phospho-1-deoxyribulos-1-ylamino)methylideneamino]-1-(5-phosphoribosyl)imidazole-4-carboxamide → 5-Amino-1-(5-Phospho-D-ribosyl)imidazole-4-carboxamide + D-erythro-1-(Imidazol-4-yl)glycerol 3-phosphate + L-Glutamate + H+ | cytosol | 2.4.2.-, 4.1.3.- | ACTI_36550 and ACTI_36600 | -
Imidazoleglycerol-phosphate dehydratase | D-erythro-1-(Imidazol-4-yl)glycerol 3-phosphate → H2O + 3-(Imidazol-4-yl)-2-oxopropyl phosphate | cytosol | 4.2.1.19 | ACTI_36530 | -
Histidinol-phosphate transaminase | L-Glutamate + 3-(Imidazol-4-yl)-2-oxopropyl phosphate → 2-Oxoglutarate + L-Histidinol phosphate | cytosol | 2.6.1.9 | ACTI_17530 or ACTI_36520 | -
Histidinol-phosphatase | H2O + L-Histidinol phosphate → L-Histidinol + Phosphate | cytosol | 3.1.3.15 | ACTI_36530 or ACTI_53920 or ACTI_59110 or ACTI_75370 | -
Histidinol dehydrogenase | H2O + L-Histidinol + 2 NAD+ → 3 H+ + L-Histidine + 2 NADH | cytosol | 1.1.1.23 | ACTI_36510 | -
Histidase r | L-Histidine → Ammonium + Urocanate | cytosol | 4.3.1.3 | ACTI_30140 or ACTI_76550 | -
Urocanase | H2O + Urocanate → 4-Imidazolone-5-propanoate | cytosol | 4.2.1.49 | ACTI_30180 | -
Imidazolonepropionase | 4-Imidazolone-5-propanoate + H2O → N-Formimidoyl-L-glutamate | cytosol | 3.5.2.7 | ACTI_30150 or ACTI_70900 | -
N formimino L glutamate inimohydrolase | N-Formimidoyl-L-glutamate + H2O + H+ → N-Formyl-L-glutamate + Ammonium | cytosol | - | ACTI_30160 | -
N-Formyl-L-glutamate amidohydrolase | N-Formyl-L-glutamate + H2O → Formate + L-Glutamate + H+ | cytosol | 3.5.1.68 | - | -

Subsystem: Histidine metabolism